Cardiolipin Biosynthesis CL(16:0/22:6(4Z,7Z,10Z,13Z,16Z,19Z)/14:0/18:4(6Z,9Z,12Z,15Z)) (SMP0282465)

Organism: Mus musculus
Category: Metabolite Pathway / Metabolic

Description:
Cardiolipin (CL) is an important component of the inner mitochondrial membrane where it constitutes about 20% of the total lipid composition. It is essential for the optimal function of numerous enzymes that are involved in mitochondrial energy metabolism (Wikipedia). Cardiolipin biosynthesis occurs mainly in the mitochondria, but there also exists an alternative synthesis route for CDP-diacylglycerol that takes place in the endoplasmic reticulum. This second route may supplement this pathway. All membrane-localized enzymes are coloured dark green in the image. First, dihydroxyacetone phosphate (or glycerone phosphate) from glycolysis is used by the cytosolic enzyme glycerol-3-phosphate dehydrogenase [NAD(+)] to synthesize sn-glycerol 3-phosphate. Second, the mitochondrial outer membrane enzyme glycerol-3-phosphate acyltransferase esterifies an acyl-group to the sn-1 position of sn-glycerol 3-phosphate to form 1-acyl-sn-glycerol 3-phosphate (lysophosphatidic acid or LPA). Third, the enzyme 1-acyl-sn-glycerol-3-phosphate acyltransferase converts LPA into phosphatidic acid (PA or 1,2-diacyl-sn-glycerol 3-phosphate) by esterifying an acyl-group to the sn-2 position of the glycerol backbone. PA is then transferred to the inner mitochondrial membrane to continue cardiolipin synthesis. Fourth, magnesium-dependent phosphatidate cytidylyltransferase catalyzes the conversion of PA into CDP-diacylglycerol. Fifth, CDP-diacylglycerol--glycerol-3-phosphate 3-phosphatidyltransferase synthesizes phosphatidylglycerophosphate (PGP). Sixth, phosphatidylglycerophosphatase and protein-tyrosine phosphatase dephosphorylates PGP to form phosphatidylglycerol (PG). Last, cardiolipin synthase catalyzes the synthesis of cardiolipin by transferring a phosphatidyl group from a second CDP-diacylglycerol to PG. It requires a divalent metal cation cofactor.

References:
PMID 3027100, PMID 3755721, PMID 3015943, PMID 1721057, PMID 16682971, PMID 16141072